Pathway: Biosynthesis of various plant secondary metabolites - Marinomonas sp. THO17
KEGG pathway math00999
Organism: Marinomonas sp. THO17 (Prokaryotes > Bacteria > other Gammaproteobacteria > Marinomonas)
Genes are placed on KEGG's reference pathway by orthology. The organism may not use every step.
Only part of this genome's gene assignments is listed here.
Class: Metabolism > Biosynthesis of other secondary metabolites

Reactions:
L-Methionine => S-Adenosyl-L-methionine. Orthophosphate + Diphosphate + S-Adenosyl-L-methionine <=> ATP + L-Methionine + H2O (R00177, EC 2.5.1.6). Catalysed by S-adenosylmethionine synthetase: metK (THO17_24140).
3-Dehydroshikimate => 3,5-Dehydroshikimate. 3-Dehydroshikimate + NADP+ <=> 3,5-Dehydroshikimate + NADPH + H+ (R12885, EC 1.1.1.25). Catalysed by shikimate dehydrogenase: aroE (THO17_22490).
